Glutamate metabolism in an organism or community that the file does not name
Subsystem of SRR9206025.asm1 (Gibbons-Lab/2021_microbiome_course_data), a genome-scale metabolic model of an organism or community that the file does not name. It holds 9 reactions and 16 genes.
The model file names no subsystems; reactions are grouped by the subsystem or pathway that their identifiers have in BiGG, VMH, KEGG or MetaCyc, so a group may be only a fragment of its pathway.

reaction | equation | compartment | EC | gene rule | PMID
GLUNpp: Glutaminase | L-Glutamine + H2O => L-Glutamate + Ammonium | periplasm | 1.4.1.13, 1.4.7.1, 3.5.1.2, 3.5.1.38, 4.3.3.6, 6.3.4.2, 6.3.5.2, 6.3.5.4, 6.3.5.5 | k141_6_84 or k141_99_94 | -
UDPACGLP: UDP N acetylglucosamine diphosphorylase | N-Acetyl-D-glucosamine 1-phosphate + H+ + UTP <=> Diphosphate + UDP-N-acetyl-D-galactosamine | cytosol | 2.7.7.23 | - | -
GLNS: Glutamine synthetase | ATP + L-Glutamate + Ammonium => ADP + L-Glutamine + H+ + Phosphate | cytosol | 6.3.1.2 | k141_93_16 | -
GLUN: Glutaminase | L-Glutamine + H2O => L-Glutamate + Ammonium | cytosol | 1.4.1.13, 1.4.7.1, 3.5.1.2, 3.5.1.38, 4.3.3.6, 6.3.4.2, 6.3.5.2, 6.3.5.4, 6.3.5.5 | k141_107_40 or k141_107_51 or k141_61_139 or k141_6_84 or k141_93_33 or k141_99_101 or k141_99_127 or k141_99_128 | -
GLUDC: Glutamate Decarboxylase | L-Glutamate + H+ => 4-Aminobutanoate + CO2 | cytosol | 4.1.1.15 | k141_61_138 or k141_83_88 | -
GLUDxi: Glutamate dehydrogenase  NAD | L-Glutamate + H2O + NAD+ <=> 2-Oxoglutarate + H+ + NADH + Ammonium | cytosol | 1.4.1.2, 1.4.1.3, 1.4.1.4 | k141_114_151 | -
GLUDy: Glutamate dehydrogenase (NADP) | L-Glutamate + H2O + NADP+ <=> 2-Oxoglutarate + H+ + NADPH + Ammonium | cytosol | 1.4.1.13, 1.4.1.3, 1.4.1.4 | k141_114_151 or (k141_107_40 and k141_99_124) | -
GLUSx: Glutamate synthase  NADH2 | 2-Oxoglutarate + L-Glutamine + H+ + NADH => 2 L-Glutamate + NAD+ | cytosol | 1.4.1.14 | k141_107_40 or k141_44_45 or k141_99_124 or (k141_99_123 and k141_99_124) | -
GLUSy: Glutamate synthase (NADPH) | 2-Oxoglutarate + L-Glutamine + H+ + NADPH => 2 L-Glutamate + NADP+ | cytosol | 1.4.1.13 | k141_107_40 or k141_44_45 or k141_99_124 or (k141_107_40 and k141_99_124) or (k141_99_123 and k141_99_124) | -